Leuconostoc mesenteroides strain LK-151 (Tjmoutinho/Lactobacillus): superpathway of chorismate metabolism
Organism: Leuconostoc mesenteroides
3 reactions and 1 gene.
The model file names no subsystems; reactions are grouped by the subsystem or pathway that their identifiers have in BiGG, VMH, KEGG or MetaCyc, so a group may be only a fragment of its pathway.

1. GTP 7,8-8,9-dihydrolase, EC 3.5.4.16
   H2O + GTP -> Formate + H+ + 7,8-Dihydroneopterin 3'-triphosphate  (cytosol)
   Genes: 1245__SBML_DOT0SBML_DOT__peg_._879

2. 1,4-dihydroxy-2-naphthoate octaprenyltransferase, EC 2.5.1.74
   1-4-Dihydroxy-2-naphthoate + Farnesylfarnesylgeraniol -> CO2 + PPi + 2-Demethylmenaquinol 8  (cytosol)

3. S-adenosylmethione:2-demthylmenaquinole methyltransferase (menaquinone 8), EC 2.1.1.163
   S-Adenosyl-L-methionine + 2-Demethylmenaquinol 8 -> S-Adenosyl-homocysteine + H+ + Menaquinol 8  (cytosol)